model (BioSystemsUM/merlinv4_paper): Membrane Lipid Metabolism
Organism: Toxoplasma gondii ME49
4 reactions and 4 genes.
The model file names no subsystems; reactions are grouped by the subsystem or pathway that their identifiers have in BiGG, VMH, KEGG or MetaCyc, so a group may be only a fragment of its pathway.

reaction | equation | compartment | EC | gene rule | PMID
MCOATA: MalonylCoAC24H33N7O19P3S+Acylcarrierprotein<=>Malonyl-[acyl-carrierprotein]+CoenzymeA | Acyl carrier protein_C11H21N2O7PRS + Malonyl CoA C24H33N7O19P3S_C24H33N7O19P3S ⇌ Coenzyme A_C21H32N7O16P3S + Malonyl-[acyl-carrier protein]_C14H22N2O10PRS | 7 | 2.3.1.39, 2.3.1.0, 2.3.1.86, 2.3.1.85 | TGME49_225990 | -
ACOATA: Acetyl-CoA+Acylcarrierprotein<=>Acetyl-ACP+CoenzymeA | Acetyl-CoA_C23H34N7O17P3S + Acyl carrier protein_C11H21N2O7PRS ⇌ Coenzyme A_C21H32N7O16P3S + Acetyl-ACP_C13H23N2O8PRS | 7 | 2.3.1.38, 2.3.1.179, 2.3.1.180, 2.3.1.86, 2.3.1.85, 2.3.1.41 | TGME49_231890 | -
ACCOAC: ATPC10H12N5O13P3+Acetyl-CoA+Bicarbonate=>H++MalonylCoAC24H33N7O19P3S+Phosphate+ADPC10H12N5O10P2 | ATP C10H12N5O13P3_C10H12N5O13P3 + Acetyl-CoA_C23H34N7O17P3S + Bicarbonate_CHO3 → Phosphate_HO4P + ADP C10H12N5O10P2_C10H12N5O10P2 + Malonyl CoA C24H33N7O19P3S_C24H33N7O19P3S + H+_H | 4 | 6.4.1.2 | TGME49_289760 | -
ACACT1r: Acetyl-CoA<=>CoenzymeA+Acetoacetyl-CoA | 2 Acetyl-CoA_C23H34N7O17P3S ⇌ Coenzyme A_C21H32N7O16P3S + Acetoacetyl-CoA_C25H36N7O18P3S | 4 | 2.3.1.9 | TGME49_301120 | -